91892.16 (emmamglass/PATHGENN): Ubiquinone and other terpenoid-quinone biosynthesis
Organism: Legionella pneumophila subsp. fraseri
24 reactions and 33 genes.
The model file names no subsystems; reactions are grouped by the subsystem or pathway that their identifiers have in BiGG, VMH, KEGG or MetaCyc, so a group may be only a fragment of its pathway.
Identifiers like lpf:lpl2862 are KEGG genes, often of other species, which seem to stand in for this genome's matching genes.

reaction | equation | compartment | EC | gene rule | PMID
4-hydroxy-3-polyprenylbenzoate carboxy-lyase | 2-Polyprenylphenol + CO2 <-> 4-Hydroxy-3-polyprenylbenzoate + H+ | cytosol | 4.1.1.- | lpf:lpl2862 or lpn:lpg2883 | -
Polyisopentenylpyrolinate:4-hydroxybenzoate nonaprenyltransferase | Polyprenyl diphosphate + 4-Hydroxybenzoate <-> PPi + H+ + 4-Hydroxy-3-polyprenylbenzoate | cytosol | 2.5.1.-, 2.5.1.39 | lpn:lpg1430 | -
RXN-2562 | delta-Tocopherol + S-Adenosyl-L-methionine -> beta-Tocopherol + S-Adenosyl-homocysteine + H+ | cytosol | 2.1.1.95 | glj:GKIL_0804 | -
R08774 | 2-Polyprenyl-6-methoxy-1,4-benzoquinone + S-Adenosyl-L-methionine <-> 2-Polyprenyl-3-methyl-6-methoxy-1,4-benzoquinone + S-Adenosyl-homocysteine + H+ | cytosol | 2.1.1.201 | mma:MM_2332 or scw:TU94_03795 or bcir:C2I06_08265 or pay:PAU_02373 or plh:VT85_06250 or nwa:Nwat_0856 or lpf:lpl2818 | -
S-Adenosyl-L-Methione:Demethylmenaquinone Methyltransferase | 2dmmq7 + S-Adenosyl-L-methionine <-> S-Adenosyl-homocysteine + H+ + mql7 | cytosol | 2.1.1.163 | mma:MM_2332 or scw:TU94_03795 or bcir:C2I06_08265 or pay:PAU_02373 or plh:VT85_06250 or nwa:Nwat_0856 or lpf:lpl2818 | -
S-adenosyl-L-methione:demethylmenaquinol methyltransferase | Demethylmenaquinol + S-Adenosyl-L-methionine <-> S-Adenosyl-homocysteine + H+ + Menaquinol | cytosol | 2.1.1.163 | mma:MM_2332 or scw:TU94_03795 or bcir:C2I06_08265 or pay:PAU_02373 or plh:VT85_06250 or nwa:Nwat_0856 or lpf:lpl2818 | -
R05614 | 2-Octaprenyl-3-methyl-5-hydroxy-6-methoxy-1,4-benzoquinone + S-Adenosyl-L-methionine <-> Ubiquinone-8 + S-Adenosyl-homocysteine + 3 H+ | cytosol | 2.1.1.64 | lpn:lpg1699 or ret:RHE_CH02423 or cff:CFF8240_1609 or vsa:VSAL_II1083 or sphi:TS85_01210 | -
S-Adenosyl-L-Methionine:3-(All-Trans-Octaprenyl)Benzene-1,2-Diol 2-O-Methyltransferase | S-Adenosyl-L-methionine + 2-Octaprenyl-6-hydroxyphenol <-> 2-Octaprenyl-6-methoxyphenol + S-Adenosyl-homocysteine + H+ | cytosol | 2.1.1.222 | lpn:lpg1699 or ret:RHE_CH02423 or cff:CFF8240_1609 or vsa:VSAL_II1083 or sphi:TS85_01210 | -
S-Adenosyl-L-Methionine:3-Polyprenylcatechol 1-O-Methyltransferase; | S-Adenosyl-L-methionine + 3-Polyprenylcatechol <-> 2-Polyprenyl-6-methoxyphenol + S-Adenosyl-homocysteine + H+ | cytosol | 2.1.1.-, 2.1.1.222 | lpn:lpg1699 or ret:RHE_CH02423 or cff:CFF8240_1609 or vsa:VSAL_II1083 or sphi:TS85_01210 | -
R08781 | 2-Polyprenyl-3-methyl-5-hydroxy-6-methoxy-1,4-benzoquinone + S-Adenosyl-L-methionine <-> Q + S-Adenosyl-homocysteine | cytosol | 2.1.1.114, 2.1.1.64 | lpn:lpg1699 or ret:RHE_CH02423 or cff:CFF8240_1609 or vsa:VSAL_II1083 or sphi:TS85_01210 | -
R08773 | O2 + 2-Polyprenyl-6-methoxyphenol <-> 2-Polyprenyl-6-methoxy-1,4-benzoquinone + H2O | cytosol | 1.14.13.- | lph:LPV_0093 | -
Nadh:Menaquinone Oxidoreductase | mql7 + NADH + H+ <-> Menaquinol + NAD | cytosol | 1.6.5.2 | dat:HRM2_16600 or lpn:lpg0646 or esj:SJ05684_b55300 | -
R08775 | NADPH + O2 + 2-Polyprenyl-3-methyl-6-methoxy-1,4-benzoquinone <-> 2-Polyprenyl-3-methyl-5-hydroxy-6-methoxy-1,4-benzoquinone + H2O + NADP | cytosol | 1.14.13.- | lpc:LPC_0029 | -
S-adenosyl-L-methionine:gamma-tocopherol 5-O-methyltransferase | gamma-Tocopherol + S-Adenosyl-L-methionine -> Vitamin E + S-Adenosyl-homocysteine + H+ | cytosol | 2.1.1.95 | glj:GKIL_0804 | -
Tyrosine Transaminase | 2-Oxoglutarate + L-Tyrosine <-> p-hydroxyphenylpyruvate + L-Glutamate | cytosol | 2.6.1.1, 2.6.1.5, 2.6.1.57 | lph:LPV_2300 or lpf:lpl0073 or lpf:lpl1206 or lpf:lpl2454 or mdv:C5Q96_00430 | -
4-Hydroxyphenylpyruvate-Dioxygenase-Rxn.E | O2 + p-hydroxyphenylpyruvate -> Homogentisate + CO2 | cytosol | 1.13.11.27 | lpc:LPC_1747 | -
rxn03397_c | 2-Octaprenyl-6-methoxy-1,4-benzoquinone + S-Adenosyl-L-methionine -> 2-Octaprenyl-3-methyl-6-methoxy-1,4-benzoquinone + S-Adenosyl-homocysteine + H+ | cytosol | 2.1.1.201 | mma:MM_2332 or scw:TU94_03795 or bcir:C2I06_08265 or pay:PAU_02373 or plh:VT85_06250 or nwa:Nwat_0856 or lpf:lpl2818 | -
rxn04674 | Demethylphylloquinone + S-Adenosyl-L-methionine -> Vitamin K1 + S-Adenosyl-homocysteine + H+ | cytosol | 2.1.1.163 | mma:MM_2332 or scw:TU94_03795 or bcir:C2I06_08265 or pay:PAU_02373 or plh:VT85_06250 or nwa:Nwat_0856 or lpf:lpl2818 | -
4-Hydroxybenzoyl-CoA hydrolase | 4-Hydroxybenzoyl-CoA + H2O -> 4-Hydroxybenzoate + CoA + H+ | cytosol | 3.1.2.23 | salo:EF888_02370 or pbm:CL52_13830 | -
All-Trans-Octaprenyl-Diphosphate:4-Hydroxybenzoate 3-Octaprenyltransferase | 4-Hydroxybenzoate + Farnesylfarnesylgeraniol -> 3-Octaprenyl-4-hydroxybenzoate + PPi + H+ | cytosol | 2.5.1.-, 2.5.1.39 | lpn:lpg1430 | -
5-Enolpyruvoyl-6-Hydroxy-2-Succinylcyclohex-3-Ene-1-Carboxylate Pyruvate-Lyase [(1R,6R)-6-Hydroxy-2-Succinylcyclohexa-2,4-Diene-1-Carboxylate-Forming] | 2-Succinyl-5-enolpyruvyl-6-hydroxy-3-cyclohexene-1-carboxylate -> SHCHC + Pyruvate | cytosol | 4.2.99.20 | meku:HUW50_02925 or lpil:LIP_2424 | -
rxn03394 | 2-Octaprenylphenol + NADPH + O2 + H+ -> 2-Octaprenyl-6-hydroxyphenol + H2O + NADP | cytosol | 1.14.13.- | lpf:lpl0081 | -
2-polyprenylphenol,NADPH:oxygen oxidoreductase (6-hydroxylating) | NADPH + O2 + H+ + 2-Polyprenylphenol <-> 3-Polyprenylcatechol + H2O + NADP | cytosol | - | lpf:lpl0081 | -
chorismate pyruvate-lyase (4-hydroxybenzoate-forming) | Chorismate -> Pyruvate + 4-Hydroxybenzoate | cytosol | 4.1.3.40 | tmc:LMI_1798 | -

Genes: lpf:lpl2862, lpn:lpg2883, dat:HRM2_16600, lpn:lpg0646, esj:SJ05684_b55300, glj:GKIL_0804, lph:LPV_2300, lpf:lpl0073, lpf:lpl1206, lpf:lpl2454, mdv:C5Q96_00430, mma:MM_2332, scw:TU94_03795, bcir:C2I06_08265, pay:PAU_02373, plh:VT85_06250, nwa:Nwat_0856, lpf:lpl2818, salo:EF888_02370, pbm:CL52_13830, meku:HUW50_02925, lpil:LIP_2424, lpf:lpl0081, lpn:lpg1699, ret:RHE_CH02423, cff:CFF8240_1609, vsa:VSAL_II1083, sphi:TS85_01210, lph:LPV_0093, tmc:LMI_1798, lpc:LPC_0029, lpc:LPC_1747, lpn:lpg1430